A KEGG organism pathway
Organism: Arthrobacter alpinus R3.8 (Prokaryotes > Bacteria > Actinomycetota > Arthrobacter)
Genes are placed on KEGG's reference pathway by orthology. The organism may not use every step.

Reaction sequence 1:
1. D-Fructose 6-phosphate <=> D-Mannose 6-phosphate. D-Mannose 6-phosphate <=> D-Fructose 6-phosphate (R00772, EC 5.3.1.8). Catalysed by mannose-6-phosphate isomerase: AOC05_02565.
2. D-Mannose 6-phosphate <=> D-Mannose 1-phosphate (R01818, EC 5.4.2.8). Catalysed by phosphomannomutase: manB (AOC05_18325), AOC05_02985.
3. D-Mannose 1-phosphate => GDP-mannose. GTP + D-Mannose 1-phosphate <=> Diphosphate + GDP-mannose (R00885, EC 2.7.7.13). Catalysed by mannose-1-phosphate guanylyltransferase: AOC05_02305.

Further reactions:
  D-Fructose => D-Fructose 6-phosphate. ATP + D-Fructose <=> ADP + D-Fructose 6-phosphate (R00760, EC 2.7.1.4). Catalysed by fructokinase: AOC05_16135.
  D-Fructose 6-phosphate => D-Fructose 1,6-bisphosphate. ATP + D-Fructose 6-phosphate <=> ADP + D-Fructose 1,6-bisphosphate (R00756, EC 2.7.1.11). Catalysed by 6-phosphofructokinase 2: AOC05_05820; ATP-dependent phosphofructokinase / diphosphate-dependent phosphofructokinase: AOC05_12945.
  D-Fructose 1,6-bisphosphate => D-Fructose 6-phosphate. D-Fructose 1,6-bisphosphate + H2O <=> D-Fructose 6-phosphate + Orthophosphate (R00762, EC 3.1.3.11). Catalysed by fructose-1,6-bisphosphatase II: AOC05_02555.
  D-Fructose 6-phosphate <=> D-Fructose 1,6-bisphosphate. Diphosphate + D-Fructose 6-phosphate <=> Orthophosphate + D-Fructose 1,6-bisphosphate (R00764, EC 2.7.1.90). Catalysed by ATP-dependent phosphofructokinase / diphosphate-dependent phosphofructokinase: AOC05_12945.
  D-Fructose 1,6-bisphosphate <=> D-Glyceraldehyde 3-phosphate. D-Fructose 1,6-bisphosphate <=> Glycerone phosphate + D-Glyceraldehyde 3-phosphate (R01068, EC 4.1.2.13). Catalysed by fructose-bisphosphate aldolase, class I: AOC05_08180; fructose-bisphosphate aldolase, class II: AOC05_03305, AOC05_16840.
  D-Glyceraldehyde 3-phosphate <=> Glycerone phosphate (R01015, EC 5.3.1.1). Catalysed by triosephosphate isomerase (TIM): AOC05_06585.
  D-Fructose 1-phosphate <=> Glycerone phosphate + D-Glyceraldehyde (R02568, EC 4.1.2.13). Catalysed by fructose-bisphosphate aldolase, class I: AOC05_08180; fructose-bisphosphate aldolase, class II: AOC05_03305, AOC05_16840.
  D-Fructose 1-phosphate => D-Fructose 1,6-bisphosphate. ATP + D-Fructose 1-phosphate <=> ADP + D-Fructose 1,6-bisphosphate (R13203, EC 2.7.1.56). Catalysed by 1-phosphofructokinase: AOC05_16495.
  D-Fructose => D-Fructose 1-phosphate. Protein N(pi)-phospho-L-histidine + D-Fructose <=> Protein histidine + D-Fructose 1-phosphate (R03232, EC 2.7.1.202). Catalysed by fructose PTS system EIIA component: AOC05_12425; fructose PTS system EIIBC or EIIC component: AOC05_16490.
  L-Rhamnose <=> L-Rhamnulose (R02437, EC 5.3.1.14). Catalysed by L-rhamnose isomerase / sugar isomerase: AOC05_13930.
  L-Rhamnulose => L-Rhamnulose 1-phosphate. ATP + L-Rhamnulose <=> ADP + L-Rhamnulose 1-phosphate (R03014, EC 2.7.1.5). Catalysed by rhamnulokinase: AOC05_13920.
  2,4-Diketo-3-deoxy-L-fuconate => (S)-Lactate. 2,4-Diketo-3-deoxy-L-fuconate + H2O <=> (S)-Lactate + Pyruvate (R10691, EC 3.7.1.26). Catalysed by 2,4-didehydro-3-deoxy-L-rhamnonate hydrolase: AOC05_18340.
  D-Allose 6-phosphate <=> D-Allulose 6-phosphate (R09030, EC 5.3.1.6). Catalysed by ribose 5-phosphate isomerase B: AOC05_08095.
  L-Fucose => L-Fucono-1,5-lactone. L-Fucose + NAD+ <=> L-Fucono-1,5-lactone + NADH + H+ (R08926, EC 1.1.1.122). Catalysed by D-threo-aldose 1-dehydrogenase: AOC05_18360.
  L-Fucono-1,5-lactone => L-Fuconate. L-Fucono-1,5-lactone + H2O <=> L-Fuconate (R10689, EC 3.1.1.120). Catalysed by L-fucono-1,5-lactonase: AOC05_18365.
  L-Fuconate => 2-Dehydro-3-deoxy-L-fuconate. L-Fuconate <=> 2-Dehydro-3-deoxy-L-fuconate + H2O (R03688, EC 4.2.1.68). Catalysed by L-fuconate dehydratase: AOC05_18345.

The pathway described above: Fructose and mannose metabolism - Arthrobacter alpinus R3.8
KEGG pathway aaq00051
Class: Metabolism > Carbohydrate metabolism

Modules complete in this genome:
  GDP-Man biosynthesis, Fru-6P => GDP-Man (M01000)
